# Pentose phosphate pathway - Citrobacter sp. FDAARGOS_156
KEGG pathway cif00030
Organism: Citrobacter sp. FDAARGOS_156 (Prokaryotes > Bacteria > Enterobacteria > Citrobacter)
Projected from a reference pathway through KEGG orthologs, so not all of it need apply to this organism.
Class: Metabolism > Carbohydrate metabolism

The pentose phosphate pathway is a process of glucose turnover that produces NADPH as reducing equivalents and pentoses as essential parts of nucleotides. There are two different phases in the pathway. One is irreversible oxidative phase in which glucose-6P is converted to ribulose-5P by oxidative decarboxylation, and NADPH is generated. The other is reversible non-oxidative phase in which phosphorylated sugars are interconverted to generate xylulose-5P, ribulose-5P, and ribose-5P. Phosphoribosyl pyrophosphate (PRPP) formed from ribose-5P is an activated compound used in the biosynthesis of histidine and purine/pyrimidine nucleotides. This pathway map also shows the Entner-Doudoroff pathway where 6-P-gluconate is dehydrated and then cleaved into pyruvate and glyceraldehyde-3P.

## Pentose phosphate pathway (Pentose phosphate cycle) (module M00004, complete in this genome)
1. beta-D-Glucose 6-phosphate => D-Glucono-1,5-lactone 6-phosphate. beta-D-Glucose 6-phosphate + NADP+ <=> D-Glucono-1,5-lactone 6-phosphate + NADPH + H+ (R02736, EC 1.1.1.363, 1.1.1.49). Catalysed by glucose-6-phosphate 1-dehydrogenase: zwf (AL515_14030). Alternatively: beta-D-Glucose 6-phosphate + NAD+ <=> D-Glucono-1,5-lactone 6-phosphate + NADH + H+ (R10907, EC 1.1.1.363). Catalysed by glucose-6-phosphate 1-dehydrogenase: zwf.
2. D-Glucono-1,5-lactone 6-phosphate => 6-Phospho-D-gluconate. D-Glucono-1,5-lactone 6-phosphate + H2O <=> 6-Phospho-D-gluconate (R02035, EC 3.1.1.31). Catalysed by 6-phosphogluconolactonase: AL515_08440.
3. 6-Phospho-D-gluconate => D-Ribulose 5-phosphate. 6-Phospho-D-gluconate + NADP+ <=> D-Ribulose 5-phosphate + CO2 + NADPH + H+ (R01528, EC 1.1.1.44). Catalysed by 6-phosphogluconate dehydrogenase: AL515_09845. Alternatively: 6-Phospho-D-gluconate + NAD+ <=> D-Ribulose 5-phosphate + CO2 + NADH + H+ (R10221, EC 1.1.1.343). Catalysed by 6-phosphogluconate dehydrogenase: AL515_09845.
4. D-Ribulose 5-phosphate <=> D-Xylulose 5-phosphate (R01529, EC 5.1.3.1). Catalysed by ribulose-phosphate 3-epimerase: AL515_21610.
5. From the product of step 3: D-Ribulose 5-phosphate <=> D-Ribose 5-phosphate. D-Ribose 5-phosphate <=> D-Ribulose 5-phosphate (R01056, EC 5.3.1.6). Catalysed by ribose 5-phosphate isomerase A: AL515_19110.
6. D-Ribose 5-phosphate + D-Xylulose 5-phosphate <=> Sedoheptulose 7-phosphate + D-Glyceraldehyde 3-phosphate. Sedoheptulose 7-phosphate + D-Glyceraldehyde 3-phosphate <=> D-Ribose 5-phosphate + D-Xylulose 5-phosphate (R01641, EC 2.2.1.1). Catalysed by transketolase: AL515_07535, AL515_07540, tkt (AL515_16805), tkt (AL515_19225).
7. Sedoheptulose 7-phosphate + D-Glyceraldehyde 3-phosphate <=> D-Erythrose 4-phosphate + D-Fructose 6-phosphate (R08575, EC 2.2.1.2). Catalysed by transaldolase: tal (AL515_04845).
8. D-Erythrose 4-phosphate + D-Xylulose 5-phosphate <=> D-Fructose 6-phosphate + D-Glyceraldehyde 3-phosphate. D-Fructose 6-phosphate + D-Glyceraldehyde 3-phosphate <=> D-Erythrose 4-phosphate + D-Xylulose 5-phosphate (R01067, EC 2.2.1.1). Catalysed by transketolase: AL515_07535, AL515_07540, tkt.
9. D-Fructose 6-phosphate <=> alpha-D-Glucose 6-phosphate. alpha-D-Glucose 6-phosphate <=> D-Fructose 6-phosphate (R13199, EC 5.3.1.9). Catalysed by glucose-6-phosphate isomerase: AL515_02855.
10. alpha-D-Glucose 6-phosphate <=> beta-D-Glucose 6-phosphate (R02739, EC 5.3.1.9). Catalysed by glucose-6-phosphate isomerase: AL515_02855.

## Entner-Doudoroff pathway, glucose-6P => glyceraldehyde-3P + pyruvate (module M00008, complete in this genome)
1. beta-D-Glucose 6-phosphate => D-Glucono-1,5-lactone 6-phosphate. Reaction R02736 (zwf), as in step 1 of module M00004.
2. D-Glucono-1,5-lactone 6-phosphate => 6-Phospho-D-gluconate. Reaction R02035 (AL515_08440), as in step 2 of module M00004.
3. 6-Phospho-D-gluconate => 2-Dehydro-3-deoxy-6-phospho-D-gluconate. 6-Phospho-D-gluconate <=> 2-Dehydro-3-deoxy-6-phospho-D-gluconate + H2O (R02036, EC 4.2.1.12). Catalysed by phosphogluconate dehydratase: edd (AL515_14025).
4. 2-Dehydro-3-deoxy-6-phospho-D-gluconate <=> D-Glyceraldehyde 3-phosphate + Pyruvate (R05605, EC 4.1.2.14). Catalysed by 2-dehydro-3-deoxyphosphogluconate aldolase / (4S)-4-hydroxy-2-oxoglutarate aldolase: AL515_14020; 2-dehydro-3-deoxy-phosphogluconate aldolase: AL515_01035.

## Formaldehyde assimilation, ribulose monophosphate pathway (module M00345, partly present)
1. D-Ribulose 5-phosphate + Formaldehyde <=> D-arabino-Hex-3-ulose 6-phosphate. Reaction R05338. No gene is listed for this step.
2. D-arabino-Hex-3-ulose 6-phosphate <=> D-Fructose 6-phosphate. Reaction R05339. No gene is listed for this step.
3. D-Fructose 6-phosphate => D-Fructose 1,6-bisphosphate. ATP + D-Fructose 6-phosphate <=> ADP + D-Fructose 1,6-bisphosphate (R00756, EC 2.7.1.11). Catalysed by 6-phosphofructokinase 1: pfkA (AL515_02225); 6-phosphofructokinase 2: AL515_10835.
4. D-Fructose 1,6-bisphosphate <=> D-Glyceraldehyde 3-phosphate. D-Fructose 1,6-bisphosphate <=> Glycerone phosphate + D-Glyceraldehyde 3-phosphate (R01068, EC 4.1.2.13). Catalysed by fructose-bisphosphate aldolase, class II: AL515_00920, AL515_00925, AL515_03150, AL515_19185; fructose-bisphosphate aldolase, class I: AL515_14980.

## Further reactions
D-Ribose 5-phosphate <=> 5-Phospho-alpha-D-ribose 1-diphosphate. ATP + D-Ribose 5-phosphate <=> AMP + 5-Phospho-alpha-D-ribose 1-diphosphate (R01049, EC 2.7.6.1). Catalysed by ribose-phosphate pyrophosphokinase: AL515_13475.
2-Dehydro-3-deoxy-D-gluconate => 2-Dehydro-3-deoxy-6-phospho-D-gluconate. ATP + 2-Dehydro-3-deoxy-D-gluconate <=> ADP + 2-Dehydro-3-deoxy-6-phospho-D-gluconate (R01541, EC 2.7.1.45). Catalysed by 2-dehydro-3-deoxygluconokinase: AL515_00190, AL515_00315.
D-Fructose 1,6-bisphosphate => D-Fructose 6-phosphate. D-Fructose 1,6-bisphosphate + H2O <=> D-Fructose 6-phosphate + Orthophosphate (R00762, EC 3.1.3.11). Catalysed by fructose-1,6-bisphosphatase II: glpX (AL515_02270); fructose-1,6-bisphosphatase I: AL515_04020.
alpha-D-Glucose 6-phosphate <=> beta-D-Fructose 6-phosphate (R02740, EC 5.3.1.9). Catalysed by glucose-6-phosphate isomerase: AL515_02855.
D-Gluconic acid => 6-Phospho-D-gluconate. ATP + D-Gluconic acid <=> ADP + 6-Phospho-D-gluconate (R01737, EC 2.7.1.12). Catalysed by gluconokinase: idnK (AL515_04275), AL515_21835.
D-Gluconic acid <=> 2-Keto-D-gluconic acid. D-Gluconic acid + NADP+ <=> 2-Keto-D-gluconic acid + NADPH + H+ (R01739, EC 1.1.1.215). Catalysed by glyoxylate/hydroxypyruvate/2-ketogluconate reductase: AL515_00325.
D-Ribose <=> D-Ribose 5-phosphate. ATP + D-Ribose <=> ADP + D-Ribose 5-phosphate (R01051, EC 2.7.1.15). Catalysed by ribokinase: AL515_01460, AL515_16245.
alpha-D-Ribose 1-phosphate <=> D-Ribose 5-phosphate (R01057, EC 5.4.2.2, 5.4.2.7). Catalysed by phosphoglucomutase: AL515_08055; phosphopentomutase: deoB (AL515_04725).
2-Deoxy-D-ribose 1-phosphate <=> 2-Deoxy-D-ribose 5-phosphate (R02749, EC 5.4.2.7). Catalysed by phosphopentomutase: deoB.
2-Deoxy-D-ribose 5-phosphate <=> D-Glyceraldehyde 3-phosphate. 2-Deoxy-D-ribose 5-phosphate <=> D-Glyceraldehyde 3-phosphate + Acetaldehyde (R01066, EC 4.1.2.4). Catalysed by deoxyribose-phosphate aldolase: AL515_04715.
Deoxyribose <=> 2-Deoxy-D-ribose 5-phosphate. 2-Deoxy-D-ribose 5-phosphate + ADP <=> Deoxyribose + ATP (R02750, EC 2.7.1.15). Catalysed by ribokinase: AL515_01460, AL515_16245.
D-Ribose 1,5-bisphosphate => 5-Phospho-alpha-D-ribose 1-diphosphate. D-Ribose 1,5-bisphosphate + ATP <=> 5-Phospho-alpha-D-ribose 1-diphosphate + ADP (R06836, EC 2.7.4.23). Catalysed by ribose 1,5-bisphosphokinase: AL515_03235.
2-Amino-2-deoxy-D-gluconate => D-Glucosaminate-6-phosphate. 2-Amino-2-deoxy-D-gluconate + Protein N(pi)-phospho-L-histidine <=> D-Glucosaminate-6-phosphate + Protein histidine (R10407, EC 2.7.1.203). Catalysed by D-glucosaminate PTS system EIIA component: AL515_01060; D-glucosaminate PTS system EIIB component: AL515_01055; D-glucosaminate PTS system EIIC component: AL515_01050; D-glucosaminate PTS system EIID component: AL515_01045.
D-Glucosaminate-6-phosphate => 2-Dehydro-3-deoxy-6-phospho-D-gluconate. D-Glucosaminate-6-phosphate <=> 2-Dehydro-3-deoxy-6-phospho-D-gluconate + Ammonia (R10408, EC 4.3.1.29). Catalysed by D-glucosaminate-6-phosphate ammonia-lyase: dgaE (AL515_01040).

## Modules complete in this genome
Glucuronate degradation, glucuronate => pyruvate + glyceraldehyde-3P (M00061)
Pentose phosphate pathway (Pentose phosphate cycle) (M00004)
PRPP biosynthesis, ribose-5P => PRPP (M00005)
Pentose phosphate pathway, oxidative phase, glucose-6P => ribulose-5P (M00006)
Pentose phosphate pathway, non-oxidative phase, fructose-6P => ribose-5P (M00007)
Entner-Doudoroff pathway, glucose-6P => glyceraldehyde-3P + pyruvate (M00008)
Galacturonate degradation, bacteria, galacturonate => pyruvate + glyceraldehyde-3P (M00631)
